A KEGG organism pathway
Organism: Campylobacter jejuni subsp. doylei 269.97 (Prokaryotes > Bacteria > Campylobacterota > Campylobacter)
Genes are placed on KEGG's reference pathway by orthology. The organism may not use every step.

[Reactions]
L-Tyrosine <=> 3-(4-Hydroxyphenyl)pyruvate. L-Tyrosine + 2-Oxoglutarate <=> 3-(4-Hydroxyphenyl)pyruvate + L-Glutamate (R00734, EC 2.6.1.1, 2.6.1.9). Catalysed by aspartate aminotransferase: JJD26997_1250; histidinol-phosphate aminotransferase: hisC (JJD26997_1646).

Name of this pathway: Tyrosine metabolism - Campylobacter jejuni subsp. doylei 269.97
KEGG pathway cjd00350
Class: Metabolism > Amino acid metabolism
